Exchange/demand reaction in Cutibacterium acnes HL072PA2
Subsystem of AGORA2 Cutibacterium acnes HL072PA2, a genome-scale metabolic model of Cutibacterium acnes HL072PA2, version 2.01. It holds 474 reactions and 111 genes.

reaction | equation | compartment | EC | gene rule | PMID
DM_atp_c_: Demand for ATP, Cytosolic | ATP + H2O -> ADP + H+ + phosphate | cytosol | - | - | -
dreplication: DNA replication | -> DNA replication | cytosol | - | HMPREF9573_RS01945 and HMPREF9573_RS07905 and HMPREF9573_RS08575 and HMPREF9573_RS08530 and HMPREF9573_RS01960 and unknown genes and HMPREF9573_RS04120 and HMPREF9573_RS02710 and (WP_002525218.1 or HMPREF9573_RS09715) and (WP_002515815.1 or HMPREF9573_RS08580) and HMPREF9573_RS0111415 and unknown genes and (HMPREF9573_RS01540 or WP_002515607.1) and HMPREF9573_RS08535 and unknown gene and HMPREF9573_RS02490 and (WP_002517034.1 or HMPREF9573_RS04190 or HMPREF9573_RS04435 or WP_002525362.1) and HMPREF9573_RS09550 and unknown genes | -
pbiosynthesis: Protein biosynthesis | -> Protein biosynthesis | cytosol | - | HMPREF9573_RS07455 and (HMPREF9573_RS06545 or HMPREF9573_RS07480) and HMPREF9573_RS03555 and HMPREF9573_RS03215 and unknown gene and HMPREF9573_RS07435 and (HMPREF9573_RS06560 or HMPREF9573_RS02990) and HMPREF9573_RS07485 and HMPREF9573_RS07445 and HMPREF9573_RS07460 and HMPREF9573_RS10340 and HMPREF9573_RS07430 and HMPREF9573_RS03220 and HMPREF9573_RS02360 and (HMPREF9573_RS06735 or HMPREF9573_RS07555) and HMPREF9573_RS04445 and HMPREF9573_RS04000 and HMPREF9573_RS07680 and HMPREF9573_RS07450 and HMPREF9573_RS08040 and HMPREF9573_RS07570 and HMPREF9573_RS07565 and HMPREF9573_RS04495 and unknown gene and HMPREF9573_RS08525 and HMPREF9573_RS07410 and HMPREF9573_RS00980 and HMPREF9573_RS07440 and HMPREF9573_RS07470 and HMPREF9573_RS07580 and HMPREF9573_RS06075 and HMPREF9573_RS08035 and HMPREF9573_RS07505 and HMPREF9573_RS02625 and HMPREF9573_RS04750 and HMPREF9573_RS02355 and HMPREF9573_RS07475 and HMPREF9573_RS02610 and HMPREF9573_RS09605 and unknown gene and (HMPREF9573_RS03525 or HMPREF9573_RS06555) and HMPREF9573_RS03325 and (WP_002516783.1 or HMPREF9573_RS0111840) and HMPREF9573_RS08045 and HMPREF9573_RS04430 and HMPREF9573_RS0111850 and HMPREF9573_RS02130 and HMPREF9573_RS04440 and HMPREF9573_RS01270 and HMPREF9573_RS07385 and HMPREF9573_RS00380 and HMPREF9573_RS07495 and HMPREF9573_RS07465 and unknown genes and HMPREF9573_RS07510 and HMPREF9573_RS03780 and HMPREF9573_RS03210 and HMPREF9573_RS03360 and HMPREF9573_RS07425 and HMPREF9573_RS00975 and HMPREF9573_RS07500 and HMPREF9573_RS06720 and (HMPREF9573_RS09795 or WP_002518698.1) and HMPREF9573_RS07415 and HMPREF9573_RS07560 and HMPREF9573_RS0111795 and HMPREF9573_RS09430 and HMPREF9573_RS07420 and HMPREF9573_RS02580 and HMPREF9573_RS03225 and HMPREF9573_RS04745 and HMPREF9573_RS07685 and (HMPREF9573_RS08090 or HMPREF9573_RS06550) and HMPREF9573_RS07490 and (HMPREF9573_RS06540 or HMPREF9573_RS03420) and HMPREF9573_RS01245 | -
rtranscription: RNA transcription | -> RNA transcription | cytosol | - | (WP_002525381.1 or HMPREF9573_RS03415) and unknown gene and HMPREF9573_RS01895 and HMPREF9573_RS07575 and HMPREF9573_RS12290 and unknown gene and HMPREF9573_RS03645 and unknown gene and HMPREF9573_RS08270 and HMPREF9573_RS08030 and HMPREF9573_RS08025 and unknown gene and HMPREF9573_RS03345 | -
Boundary reactions, cytosol, leaves the system: 4-Hydroxy-benzyl alcohol; 5-deoxyribose; 5-Methylthio-D-ribose; S-Adenosyl-4-methylthio-2-oxobutanoate; Hydroquinone; Sodium; Biotin; 5-Deoxyadenosine; L-homocysteine; teichuronic acid (GlcA + GalNac, 45 repeating unit); [ThiS protein].
Boundary reactions, cytosol, both ways: 4,5-dihydroxy-2,3-pentanedione; Produced biomass; Peptidoglycan polymer (n-1 subunits); Sulfur; Thiocarboxy-[ThiS protein].
Boundary reactions, extracellular space, both ways: 1-hydroxy S-ibuprofen; 1-hydroxy S-ibuprofen-glucuronide; 1-OH-midazolam-glucuronide; 1-OH-midazolam; 2-Demethylmenaquinone 8; 2-hydroxy-atorvastatin-acid / ortho-hydroxy-atorvastatin acid; 2-hydroxy-atorvastatin-acyl-glucuronide; 2-hydroxy-atorvastatin-lactone / ortho-hydroxy-atorvastatin lactone; 2-hydroxy-atorvastatin-lactone-glucuronide; 2-hydroxy-S-ibuprofen; 2-hydroxy S-ibuprofen-glucuronide; 2-Hydroxycarbamazepine; 2-Hydroxy Carbamazepine Glucuronide; 2-Hydroxymetronidazole; 2-Hydroxymetronidazole Glucuronide; 3-hydroxy S-ibuprofen; 3-hydroxy S-ibuprofen-glucuronide; 3-methoxy-acetaminophen; 3-Hydroxycarbamazepine; 3-Hydroxy Carbamazepine Glucuronide; 3-Hydroxydesloratadine; 3-Hydroxydesloratadine Glucuronide; 3-Hydroxy N-Desethylamiodarone (3-Hydroxy_MDEA) (M8); 3-Hydroxy N-Desethylamiodarone Glucuronide (3-Hydroxy_MDEA_Glc) (M15); 3-Hydroxymorphinan; 3-Hydroxymorphinan O-Glucuronide; 4-Amino-5-hydroxymethyl-2-methylpyrimidine; 4-Dehydroxytempol; 4-Dehydroxytempol 1-O-Glucuronide; 4-OH-midazolam-glucuronide; 4-Hydroxydiclofenac; 4-Hydroxydiclofenac Glucuronide; 4-Hydroxybenzyl Ketoprofen; 4-Hydroxybenzyl Ketoprofen Glucuronide; 4-Hydroxy Levamisole (M1); 4-Hydroxy Levamisole Glucuronide; 4-Hydroxymethamphetamine; 4-Hydroxymethamphetamine Glucuronide; 4-Hydroxypropanolol; 4-Hydroxypropranolol Glucuronide; 4-Hydroxytriazolam; 4-Hydroxy Triazolam Glucuronide; 4-Hydroxyvoriconazole; 4-Hydroxyvoriconazole Glucuronide; 4-OH-midazolam; 5-Hydroxy-Sulfapyridine; 5-Hydroxy-Sulfapyridine-O-Glucuronide; 5-hydroxy-fluvastatin; 5-hydroxy-fluvastatin-glucuronide; 6-beta-OH-gliclazide; 6-beta-OH-gliclazide-glucuronide; 6-hydroxy-fluvastatin; 6-hydroxy-fluvastatin-glucuronide; 7-beta-OH-gliclazide; 7-beta-OH-gliclazide-glucuronide; 7-hydroxy-Efavirenz; 7-hydroxy-Efavirenz Glucuronide; 8,14-Dihydroxyefavirenz; 8,14-Dihydroxyefavirenz Glucuronide; 8-hydroxy-Efavirenz; 8-hydroxy-Efavirenz Glucuronide; N-Hydroxylated Phenacetin; N-Hydroxylated Phenacetin Glucuronide; R-6-Hydroxywarfarin; R-6-Hydroxywarfarin Glucuronate; R-7-Hydroxywarfarin; R-7-Hydroxy Warfarin Glucuronate; R-8-Hydroxywarfarin; R-8-Hydroxywarfarin Glucuronate; S-4-Hydroxywarfarin; S-4-Hydroxywarfarin Glucuronate; S-6-Hydroxywarfarin; S-6-Hydroxywarfarin Glucuronate; Acetate; Acetyl 4-Aminobenzoylglycine; Acetyl 4-Aminobenzoylglycine Glucuronide; N-acetyl-D-glucosamine; acetaminophen/ paracetamol; Acetaminophen Glucuronide; Acetaminophen glucuronide; (R)-Acetoin; Adenine; Adenosylcobalamin; D-alanine; L-alanine; L-alanyl-L-aspartate; L-alanyl-L-glutamine; L-alanyl-L-glutamate; L-alanylglycine; L-alanyl-L-histidine; L-alanyl-L-leucine; L-alanyl-L-threonine; Allantoin; 4-Hydroxyalprazolam; 4-Hydroxyalprazolam Glucuronide; Alpha-Hydroxyalprazolam; Alpha-Hydroxyalprazolam Glucuronide; Desmethylalfentanil (AM14); Desmethylalfentanil Glucuronide (AM14 Glucuronide); AM1c (cyclosporine); AM1c-glucuronide (cyclosporine); N-(4-Hydroxyphenyl)Propanamide (AM5); N-(4-Hydroxyphenyl)Propanamide Glucuronide (AM5 Glucuronide); Desmethylnoralfentanil (AM6); Desmethylnoralfentanil Glucuronide (AM6 Glucuronide); Amiodarone; Carboxylamiodarone (M12); Carboxylamiodarone Glucuronide (M19); Amiodarone Glucuronide (M16); 4-Aminobenzoylglycine; 4-Aminobenzoylglycine Glucuronide; Oxidation Product Of M3 M6; Amantadine M6 Glucuronide; D-Arabinose; Arbutin; L-arginine; L-asparagine; atorvastatin-acid; atorvastatin-acyl-glucuronide / G2; atorvastatin-ether-glucuronide -G1; atorvastatin-lactone; atorvastatin-lactone-ether-glucuronide / G3; (Bis-(P-Hydroxyphenyl)-Pyridyl-2-Methane; Bis-(P-Hydroxy-Phenyl)-Pyridyl-2-Methane Glucuronide; BILR 355; BILR M10; BILR M12; BILR M14; BILR M15; BILR M16; BILR M7; Bosentan; Bosentan Glucuronide; Biotin; benzoate; Benzoic Acid Glucuronide; calcium(2+); S-carboxy ibuprofen; S-carboxy ibuprofen glucuronide; Cob(I)alamin; Cob(II)alamin; Carbamazepine; Carbamazepine Glucuronide; Cadmium; CD6168; CD6168 Glucuronide; cellobiose; L-cysteinylglycine; Chloramphenicol; Chloramphenicol 3-Glucuronide.
Boundary reactions, extracellular space, both ways: Citrate; Chloride; Celecoxib; Carboxycelecoxib; Carboxycelecoxib Glucuronide; Celecoxib Glucuronide; Clopidogrel Carboxylic Acid; Clopidogrel Acyl-Beta-D-Glucuronide; Carbon dioxide; Co2+; cerivastatin-M1; cerivastatin-M23; cytosine; Cu2+; cerivastatin-M1-glucuronide; cerivastatin-M23-glucuronide; L-cysteine; Deaminated Amiodarone (M5); Deaminated Amiodarone Glucuronide (M14); Diclofenac; Diclofenac Acyl Glucuronide; Di-N-Desethylamiodarone (DDEA); Di-N-Desethylamiodarone Glucuronide Conjugate (DDEA_Glc); Desmethylastemizole; Desmethylastemozole Glucuronide; Gemcitabine; 2,2-Difluorodeoxyuridine; Digoxin; Digoxin 16-Glucuronide; Deleobuvir; Deleobuvir Glucuronide; Dimethyl sulfide; Dimethyl sulfoxide; 5-O-Desmethyl Donepezil; 6-O-Desmethyldonepezil; Donepezil Metabolite M11; Donepezil Metabolite M12; Donepezil Metabolite M13; Donepezil Metabolite M14; Donepezil Metabolite M9; Etravarine Dihydroxylated (M4, M5, M6); Etravarine Dihydroxylated Glucuronide; Dihydroxyvoriconazole; Dihydroxyvoriconazole Glucuronide; 2-deoxy-D-ribose; Dextrorphan; Dextrorphan O-Glucuronide; Efavirenz; Efavirenz Glucuronide; Eltrombopag; Eltrombopag Glucuronide (M2); Eltrombopag M3 (Glucuronide Conjugate); Eltrombopag M4 (Glucuronide Conjugate); Estradiol c; 17beta-estradiol 3-glucosiduronic acid; Estriol c; 16-Glucuronide-estriol; Estrone cytosol; estrone 3-glucosiduronic acid; Ezetimibe; Ezetimibe Glucuronide; Fe2+; Fe3+; Formate; D-Fructose; fluvastatin; fluvstatin-glucuronide; des-isopropyl-dihydro-fluvastatin-tetranor; des-isopropyl-dihydro-fluvastatin-tetranor-glucuronide; D-Galactose; galactitol; D-Glucosamine; glycolaldehyde; glucuronide-conjugate of 3-methoxy-acetaminophen; D-glucose; D-glucuronate; Galantamine; Galantamine Glucuronide; Glycine; Glycyl-L-asparagine; Glycyl-L-aspartate; glycine betaine; Glycerol; Glycerol 3-phosphate; Gly-Cys; Glycyl-L-glutamine; Glycyl-L-glutamate; Glycylleucine; Glycyl-L-methionine; Glycylphenylalanine; Glycylproline; Glycyl-L-tyrosine; Gemfibrozil; Gemfibrozil 1-O-Beta-Glucuronide; Gemfibrozil M1 (4-Ring Hydroxylated Metabolite); Gemfibrozil M2 (Benzyl Alcohol Metabolite); Gemfibrozil M3 (Benzoic Acid Metabolite); M3 Glucuronide; M2 Glucuronide; M1 Glucuronide; glucuronide-thiomethyl-acetaminophen conjugate; proton; Water; Hydrogen sulfide; Hg2+; Hesperetin; Hesperetin 3,7-Diglucuronide; Hesperetin 3-O-Glucuronide (Aglycone Of Hesperidin); Hesperetin 3-O-Sulfate; Hesperetin 3-O-Glucuronide 7-Sulfate; Hesperetin 7-O-Glucuronide (Aglycone Of Hesperidin); Hesperetin 7-O-Sulfate; Hesperetin 7-O-Glucuronide 3-Sulfate; Hypoxanthine; ibuprofen-S; ibuprofen acyl glucuronide; L-isoleucine; Indomethacin; Indomethacin Glucuronide; Indole; myo-inositol; Indinavir; Indanyl Glucuronide M1; Isosorbide 5-Mononitrate; Isosorbide 5-Mononitrate 2-Beta-D-Glucuronide; potassium; Ketoprofen (2-(3-Benzoylphenyl)Propionic Acid); Ketoprofen Glucuronide; D-lactate; L-lactate; Lactulose; L-leucine; Losartan-E3174/ losartan-M6; Losartan; Losartan-N1-glucuronide; Losartan-M4 (glucuronide derivative); Losartan-N2-glucuronide / Losartan-M7; L-lysine; Maltose; Maltohexaose; maltotriose; D-Mannose; Midazolam; Midazolam Glucuronide; Midazolam-Glucuronide; D-Methionine; L-methionine; L-methionyl-L-alanine; L-methionine-R-sulfoxide; L-Methionine Sulfoxide.
Boundary reactions, extracellular space, both ways: magnesium; Misonidazole; Misonidazole Glucuronide; Mn2+; D-Mannitol; Menaquinone 8; Morphine; Morphine 3-Glucuronide; Morphine 6-Glucuronide; Metronidazole; Metronidazole Beta-D-Glucuronide; Nitrous oxide; Sodium; Nicotinate; Nicotinamide; Ammonium; NMN; Nitric oxide; Nitrite; Nitrate; Nisoldipine (M5); Nisoldipine (M5) Glucuronide; Norverapamil; Norverapamil Glucuronide; O2; O-Desmethylepigalantamine; O-Desmethylepigalantamine Glucuronide; O-Desmethylgalantamine; O-Desmethylgalantamine Glucuronide; Etravarine Monohydroxylated (M1, M2, M3); Etravarine Monohydroxylated Glucuronide (M7); P-Hydroxyphenobarbital; Phenobarbital O-Glucuronide; Ornithine; oxalate(2-); Lead; L-phenylalanine; Protoheme; p-hydroxyphenylpropionic acid; 3-(3-Hydroxyphenyl)Propionate Glucuronide; Phenacetin Glucuronide; hydrogenphosphate; Pimelate; (R)-Pantothenate; Propionate; Diphosphate; L-proline; Probenecid; Probenecid Acyl Beta-D-Glucuronide; Prontosil; Prontosil Glucuronide; Propranolol; Propranolol Glucuronide; Paroxetine Mi; Paroxetine Mii; Paroxetine Mii Glucuronide; Paroxetine Mi Glucuronide; pitavastatin; pitavastatin-glucuronide; pravastatin; pravastatin glucuronide; Pyridoxine; R406; Lactam N-Glucuronide Of R406; R529; Glucuronide R529; Regorafenib; regorafenib-N-ß-glucuronide; Repaglinide; Repaglinide Acyl-Beta-D-Glucuronide; D-ribose; Riboflavin; SKF 104557 (N-Despropyl Ropinirole); SKF 104557 Carbamyl Glucuronide; SKF 96990; SKF 96990 Glucuronide; Hydroxy Ropinirole; SKF 89124 Glucuronide; rosuvastatin; rosuvastatin-glucuronide; Salicin; Sb-611855 (Intermediate Of M3); Sb_Y (Intermediate Of M4); D-glucitol; SCH 488128; SCH 57871; SCH 57871 Glucuronide; D-serine; L-serine; Nw 1689 (N-Dealkylated Safinamide); Nw 1689 Acyl Glucuronide; Sulfathiazole; Sulfathiazole Glucuronide; simvastatin-acyl-glucuronide; 2-Sulfamoylacetylphenol; 2-Sulfamoylacetylphenol Glucuronide; simvastatin dihydroxy acid form; SN-38; SN38 glucuronide; sulfate; Spermidine; Sulfinpyrazone; Sulfinpyrazone Glucuronide; Sulfinpyrazone Sulfone; Sulfinpyrazone Sulfone Glucuronide; Sitagliptin; Sitagliptin M3 (Ether Glucuronide Conjugate Of A Hydroxylated Derivative); Sitagliptin M4 (N-Carbomyl Glucuronide Conjugate); Stachyose; Succinate; Sucrose; N-(2-Methyl-3-Chlorophenyl)-Anthranilic Acid; Troglitazone; Troglitazone Glucuronide; Thiamin; thiomethyl-sulphoxide-conjugate-acetaminophen; Tolfenamic Acid; Tolfenamic Acid 1A; Tolfenamic Acid 1B; Tolfenamic Acid 1X; Tolfenamic Acid 2; Tolfenamic Acid 2A; Tolfenamic Acid 3; Tolfenamic Acid 4; N-(2-Hydroxymethyl-3-Chlorophenyl)-Anthranilic Acid; N-(2-Hydroxymethyl-3-Chloro-4-Hydroxyphenyl)-Anthranilic Acid; N-(2-Formyl-3-Chlorophenyl) Anthranilic Acid; N-(2-Methyl-3- Chloro-4-Hydroxyphenyl)-Anthranilic Acid; Tolfenamic Acid M4A; N-(2-Methyl-3-Chloro-5-Hydroxyphenyl)-Anthranilic Acid; Tolfenamic Acid M5A; Tolfenamic Acid M5B; N-(2-Carboxy-3-Chlorophenyl)-Anthranilic Acid; N-(2-Methyl-3-Chloro-4-Metoxyphenyl)-Anthranilic Acid; Telmisartan; Telmisartan Glucuronide; thiomethyl-conjugate-acetaminophen; Tolcapone; Tolcapone N-Acetyl Amino Metabolite; Tolcapone N-Acetyl Amino Glucuronide; Tolcapone Amine Derivative; Tolcapone Amine Glucuronide; Tolcapone 3-Beta-D-Glucuronide; Tempol 1-O-Glucuronide And 4-O-Glucoside; Tempol 4-O-Glucoside; Tempol 4-O-Glucuronide; Tempol Hydroxylamine; Trehalose; L-tryptophan; thiomethyl-sulphoxide-acetaminophen-glucuronide.
Boundary reactions, extracellular space, both ways: L-tyrosine; uracil; L-valine; Zinc.

Genes: HMPREF9573_RS01945, HMPREF9573_RS07905, HMPREF9573_RS08575, HMPREF9573_RS08530, HMPREF9573_RS01960, HMPREF9573_RS04120, HMPREF9573_RS02710, WP_002525218.1, HMPREF9573_RS09715, WP_002515815.1, HMPREF9573_RS08580, HMPREF9573_RS0111415, HMPREF9573_RS01540, WP_002515607.1, HMPREF9573_RS08535, HMPREF9573_RS02490, WP_002517034.1, HMPREF9573_RS04190, HMPREF9573_RS04435, WP_002525362.1, HMPREF9573_RS09550, HMPREF9573_RS07455, HMPREF9573_RS06545, HMPREF9573_RS07480, HMPREF9573_RS03555, HMPREF9573_RS03215, HMPREF9573_RS07435, HMPREF9573_RS06560, HMPREF9573_RS02990, HMPREF9573_RS07485, HMPREF9573_RS07445, HMPREF9573_RS07460, HMPREF9573_RS10340, HMPREF9573_RS07430, HMPREF9573_RS03220, HMPREF9573_RS02360, HMPREF9573_RS06735, HMPREF9573_RS07555, HMPREF9573_RS04445, HMPREF9573_RS04000, HMPREF9573_RS07680, HMPREF9573_RS07450, HMPREF9573_RS08040, HMPREF9573_RS07570, HMPREF9573_RS07565, HMPREF9573_RS04495, HMPREF9573_RS08525, HMPREF9573_RS07410, HMPREF9573_RS00980, HMPREF9573_RS07440, HMPREF9573_RS07470, HMPREF9573_RS07580, HMPREF9573_RS06075, HMPREF9573_RS08035, HMPREF9573_RS07505, HMPREF9573_RS02625, HMPREF9573_RS04750, HMPREF9573_RS02355, HMPREF9573_RS07475, HMPREF9573_RS02610, HMPREF9573_RS09605, HMPREF9573_RS03525, HMPREF9573_RS06555, HMPREF9573_RS03325, WP_002516783.1, HMPREF9573_RS0111840, HMPREF9573_RS08045, HMPREF9573_RS04430, HMPREF9573_RS0111850, HMPREF9573_RS02130, HMPREF9573_RS04440, HMPREF9573_RS01270, HMPREF9573_RS07385, HMPREF9573_RS00380, HMPREF9573_RS07495, HMPREF9573_RS07465, HMPREF9573_RS07510, HMPREF9573_RS03780, HMPREF9573_RS03210, HMPREF9573_RS03360, HMPREF9573_RS07425, HMPREF9573_RS00975, HMPREF9573_RS07500, HMPREF9573_RS06720, HMPREF9573_RS09795, WP_002518698.1, HMPREF9573_RS07415, HMPREF9573_RS07560, HMPREF9573_RS0111795, HMPREF9573_RS09430, HMPREF9573_RS07420, HMPREF9573_RS02580, HMPREF9573_RS03225, HMPREF9573_RS04745, HMPREF9573_RS07685, HMPREF9573_RS08090, HMPREF9573_RS06550, HMPREF9573_RS07490, HMPREF9573_RS06540, HMPREF9573_RS03420, HMPREF9573_RS01245, WP_002525381.1, HMPREF9573_RS03415, HMPREF9573_RS01895, HMPREF9573_RS07575, HMPREF9573_RS12290, HMPREF9573_RS03645, HMPREF9573_RS08270, HMPREF9573_RS08030, HMPREF9573_RS08025, HMPREF9573_RS03345